446.995 (emmamglass/PATHGENN): Aminobenzoate degradation
Organism: Legionella pneumophila
7 reactions and 10 genes.
The model file names no subsystems; reactions are grouped by the subsystem or pathway that their identifiers have in BiGG, VMH, KEGG or MetaCyc, so a group may be only a fragment of its pathway.
The model names genes by KEGG entries, such as lpf:lpl2764. These are probably homologs, not this organism's own genes.

1. Acylamide aminohydrolase (rxn03869_c), EC 3.5.1.4
   Benzamide + H2O -> Benzoate + NH3  (cytosol)
   Genes: lpf:lpl2764 or vei:Veis_0353 or lagg:B0E33_10030 or lpf:lpl2277

2. Nitrile aminohydrolase (rxn03870_c), EC 3.5.5.1
   Cyanobenzene + 2 H2O <-> NH3 + Benzoate  (cytosol)
   Genes: dar:Daro_3329

3. Benzoyl phosphate phosphohydrolase (rxn01034_c), EC 3.6.1.7
   Benzoyl phosphate + H2O -> Phosphate + H+ + Benzoate  (cytosol)
   Genes: pecq:AD017_30410 or lpf:lpl1848

4. 4-Hydroxybenzoate Carboxy-Lyase (Phenol-Forming) (rxn00921_c), EC 4.1.1.61
   4-Hydroxybenzoate + H+ -> Phenol + CO2  (cytosol)
   Genes: lpn:lpg2883

5. 5-carboxyvanillate 5-carboxy-lyase (vanillate-forming) (rxn16138_c)
   4-Hydroxy-5-methoxy-1,3-benzenedicarboxylate + H+ -> Vanillate + CO2  (cytosol)
   Genes: syn:slr0619

6. 4-Hydroxybenzoylformate carboxy-lyase (rxn01933_c), EC 4.1.1.7
   4-Hydroxybenzoylformate + H+ -> p-Hydroxybenzaldehyde + CO2  (cytosol)
   Genes: lpn:lpg0233

7. Benzoylformate Carboxy-Lyase (Benzaldehyde-Forming) (rxn01294_c), EC 4.1.1.7
   Benzoylformate + H+ -> Benzaldehyde + CO2  (cytosol)
   Genes: lpn:lpg0233